Metabolic pathways - Nitrospira tepida (part 4 of 6)
KEGG pathway nti01100
Organism: Nitrospira tepida (Prokaryotes > Bacteria > Nitrospirota > Nitrospira)
The steps and any description are KEGG's general ones. This genome's genes are matched to them by orthology.

## Leucine degradation, leucine => acetoacetate + acetyl-CoA (module M00036, partly present)
(8) (S)-3-Hydroxy-3-methylglutaryl-CoA <=> Acetoacetate. (S)-3-Hydroxy-3-methylglutaryl-CoA <=> Acetyl-CoA + Acetoacetate (R01360, EC 4.1.3.4). Catalysed by hydroxymethylglutaryl-CoA lyase: DNFV4_00337.

## NAD biosynthesis, tryptophan => quinolinate => NAD (module M00912, partly present)
(1) L-Tryptophan <=> L-Formylkynurenine. L-Tryptophan + Oxygen <=> L-Formylkynurenine (R00678, EC 1.13.11.11). Catalysed by tryptophan 2,3-dioxygenase: DNFV4_00360.
(2) L-Formylkynurenine <=> L-Kynurenine. L-Formylkynurenine + H2O <=> Formate + L-Kynurenine (R01959, EC 3.5.1.9). Catalysed by arylformamidase: DNFV4_01904.
(3) L-Kynurenine <=> 3-Hydroxy-L-kynurenine. Reaction R01960. No gene is listed for this step.
(4) 3-Hydroxy-L-kynurenine <=> 3-Hydroxyanthranilate. 3-Hydroxy-L-kynurenine + H2O <=> 3-Hydroxyanthranilate + L-Alanine (R02668, EC 3.7.1.3). Catalysed by kynureninase: DNFV4_00361.
(5) 3-Hydroxyanthranilate <=> 2-Amino-3-carboxymuconate semialdehyde. Reaction R02665. No gene is listed for this step.
(6) 2-Amino-3-carboxymuconate semialdehyde <=> Quinolinate. Quinolinate + H2O <=> 2-Amino-3-carboxymuconate semialdehyde (R04293). Non-enzymatic.
(7) Quinolinate <=> Nicotinate D-ribonucleotide. Reaction R03348 (DNFV4_02200), as in step 3 of module M00115.
(8) Nicotinate D-ribonucleotide <=> Deamino-NAD+. Reaction R03005 (DNFV4_01373), as in step 4 of module M00115.
(9) Deamino-NAD+ <=> NAD+. Reaction R00257 (DNFV4_00055, DNFV4_01704), as in step 5 of module M00115.

## Formaldehyde assimilation, serine pathway (module M00346, partly present)
(1) Glycine <=> L-Serine. Reaction R00945 (DNFV4_00304), as in step 1 of module M00140.
(2) L-Serine <=> Hydroxypyruvate. L-Serine + Glyoxylate <=> Hydroxypyruvate + Glycine (R00588, EC 2.6.1.45). Catalysed by alanine-glyoxylate transaminase / serine-glyoxylate transaminase / serine-pyruvate transaminase: DNFV4_01484.
(3) Hydroxypyruvate <=> D-Glycerate. Reaction R01388. No gene is listed for this step.
(4) D-Glycerate <=> 2-Phospho-D-glycerate. D-Glycerate + ATP <=> 2-Phospho-D-glycerate + ADP (R08572, EC 2.7.1.165). Catalysed by glycerate 2-kinase: DNFV4_00763.
(5) 2-Phospho-D-glycerate <=> Phosphoenolpyruvate. Reaction R00658 (DNFV4_03029), as in step 9 of module M00001.
(6) Phosphoenolpyruvate <=> Oxaloacetate. Reaction R00345. No gene is listed for this step.
(7) Oxaloacetate <=> (S)-Malate. Reaction R00342 (DNFV4_03680), as in step 8 of module M00982.
(8) (S)-Malate <=> L-Malyl-CoA. Reaction R01256. No gene is listed for this step.
(9) L-Malyl-CoA <=> Glyoxylate. Reaction R00473. No gene is listed for this step.
(10) Glyoxylate <=> Glycine. Reaction R00588 (DNFV4_01484), as in step 2 of module M00346.

## Reductive acetyl-CoA pathway (Wood-Ljungdahl pathway) (module M00377, partly present)
(1) CO2 <=> CO. Reaction R07157. No gene is listed for this step.
(2) From the substrate of step 1: CO2 <=> Formate. Formate + NADP+ <=> CO2 + NADPH + H+ (R00134, EC 1.17.1.10). Catalysed by formate dehydrogenase (NADP+) alpha subunit: DNFV4_00402, DNFV4_00911.
(3) Formate + Tetrahydrofolate <=> 10-Formyltetrahydrofolate. Reaction R00943 (DNFV4_03864), as in step 4 of module M00140.
(4) 10-Formyltetrahydrofolate <=> 5,10-Methenyltetrahydrofolate. Reaction R01655 (DNFV4_01083), as in step 3 of module M00140.
(5) 5,10-Methenyltetrahydrofolate <=> 5,10-Methylenetetrahydrofolate. Reaction R01220 (DNFV4_01083), as in step 2 of module M00140.
(6) 5,10-Methylenetetrahydrofolate <=> 5-Methyltetrahydrofolate. 5-Methyltetrahydrofolate + NAD+ <=> 5,10-Methylenetetrahydrofolate + NADH + H+ (R07168, EC 1.5.1.54). Catalysed by methylenetetrahydrofolate reductase (NADH): DNFV4_01084.
(7) CO + 5-Methyltetrahydrofolate => Tetrahydrofolate + Acetyl-CoA. Reaction R02289 then R08433 or R10243. No gene is listed for this step.

## Adenine ribonucleotide degradation, AMP => Urate (module M00958, partly present)
(1) AMP <=> IMP. Reaction R00181. No gene is listed for this step.
(2) IMP <=> Inosine. IMP + H2O <=> Inosine + Orthophosphate (R01126, EC 3.1.3.5, 3.1.3.-). Catalysed by 5'/3'-nucleotidase: DNFV4_04098; 5'-nucleotidase / UDP-sugar diphosphatase: DNFV4_00748; GMP/IMP 5'-nucleotidase: DNFV4_04494.
(3) From the substrate of step 1: AMP <=> Adenosine. AMP + H2O <=> Adenosine + Orthophosphate (R00183, EC 3.1.3.5). Catalysed by 5'/3'-nucleotidase: DNFV4_04098; 5'-nucleotidase / UDP-sugar diphosphatase: DNFV4_00748.
(4) Adenosine <=> Inosine. Adenosine + H2O <=> Inosine + Ammonia (R01560, EC 3.5.4.4). Catalysed by purine-nucleoside/S-methyl-5'-thioadenosine phosphorylase / adenosine deaminase: DNFV4_01037.
(5) Inosine <=> Hypoxanthine. Inosine + Orthophosphate <=> Hypoxanthine + alpha-D-Ribose 1-phosphate (R01863, EC 2.4.2.1). Catalysed by purine-nucleoside/S-methyl-5'-thioadenosine phosphorylase / adenosine deaminase: DNFV4_01037.
(6) Hypoxanthine <=> Xanthine. Reaction R01768 or R01769. No gene is listed for this step.
(7) Xanthine <=> Urate. Reaction R02103 or R02107. No gene is listed for this step.

## Tyrosine biosynthesis, chorismate => HPP => tyrosine (module M00025, partly present)
(1) Chorismate <=> Prephenate (R01715, EC 5.4.99.5). Catalysed by chorismate mutase / prephenate dehydratase: DNFV4_00637.
(2) Prephenate <=> 3-(4-Hydroxyphenyl)pyruvate. Prephenate + NAD+ <=> 3-(4-Hydroxyphenyl)pyruvate + CO2 + NADH + H+ (R01728, EC 1.3.1.12). Catalysed by prephenate dehydrogenase: DNFV4_00640.
(3) 3-(4-Hydroxyphenyl)pyruvate <=> L-Tyrosine. L-Tyrosine + 2-Oxoglutarate <=> 3-(4-Hydroxyphenyl)pyruvate + L-Glutamate (R00734, EC 2.6.1.1, 2.6.1.9). Catalysed by aspartate aminotransferase: DNFV4_02917; histidinol-phosphate aminotransferase: DNFV4_00638.

## C10-C20 isoprenoid biosynthesis, bacteria (module M00364, partly present)
(1) Dimethylallyl diphosphate + Isopentenyl diphosphate <=> Geranyl diphosphate. Dimethylallyl diphosphate + Isopentenyl diphosphate <=> Diphosphate + Geranyl diphosphate (R01658, EC 2.5.1.1). Catalysed by geranylgeranyl diphosphate synthase, type II: DNFV4_00977.
(2) Geranyl diphosphate + Isopentenyl diphosphate <=> trans,trans-Farnesyl diphosphate. Geranyl diphosphate + Isopentenyl diphosphate <=> Diphosphate + trans,trans-Farnesyl diphosphate (R02003, EC 2.5.1.10). Catalysed by geranylgeranyl diphosphate synthase, type II: DNFV4_00977.
(3) trans,trans-Farnesyl diphosphate + Isopentenyl diphosphate <=> Geranylgeranyl diphosphate. trans,trans-Farnesyl diphosphate + Isopentenyl diphosphate <=> Diphosphate + Geranylgeranyl diphosphate (R02061, EC 2.5.1.29). Catalysed by geranylgeranyl diphosphate synthase, type II: DNFV4_00977.

## ADP-LDmanHep biosynthesis, sedoheptulose-7P => ADP-LDmanHep (module M00064, partly present)
(1) Sedoheptulose 7-phosphate <=> D-glycero-beta-D-manno-Heptose 7-phosphate (R05645, EC 5.3.1.28). Catalysed by D-sedoheptulose 7-phosphate isomerase: DNFV4_00244, DNFV4_02009, DNFV4_04577.
(2) D-glycero-beta-D-manno-Heptose 7-phosphate <=> D-glycero-beta-D-manno-Heptose 1,7-bisphosphate. ATP + D-glycero-beta-D-manno-Heptose 7-phosphate <=> ADP + D-glycero-beta-D-manno-Heptose 1,7-bisphosphate (R05646, EC 2.7.1.167). Catalysed by D-glycero-beta-D-manno-heptose-7-phosphate kinase: DNFV4_02932.
(3) D-glycero-beta-D-manno-Heptose 1,7-bisphosphate <=> D-glycero-beta-D-manno-Heptose 1-phosphate. Reaction R05647. No gene is listed for this step.
(4) D-glycero-beta-D-manno-Heptose 1-phosphate <=> ADP-D-glycero-beta-D-manno-heptose. ATP + D-glycero-beta-D-manno-Heptose 1-phosphate <=> Diphosphate + ADP-D-glycero-beta-D-manno-heptose (R05644, EC 2.7.7.70). Catalysed by D-glycero-beta-D-manno-heptose 1-phosphate adenylyltransferase: DNFV4_04582.
(5) ADP-D-glycero-beta-D-manno-heptose <=> ADP-L-glycero-beta-D-manno-heptose. Reaction R05176. No gene is listed for this step.

## Biotin biosynthesis, pimeloyl-ACP/CoA => biotin (module M00123, partly present)
(1) Pimeloyl-[acyl-carrier protein] <=> 8-Amino-7-oxononanoate. Reaction R10124. No gene is listed for this step.
(2) New starting compound: Pimeloyl-CoA <=> 8-Amino-7-oxononanoate. Reaction R03210. No gene is listed for this step.
(3) 8-Amino-7-oxononanoate <=> 7,8-Diaminononanoate. S-Adenosyl-L-methionine + 8-Amino-7-oxononanoate <=> S-Adenosyl-4-methylthio-2-oxobutanoate + 7,8-Diaminononanoate (R03231, EC 2.6.1.62). Catalysed by adenosylmethionine---8-amino-7-oxononanoate aminotransferase: DNFV4_02935.
(4) 7,8-Diaminononanoate <=> Dethiobiotin. ATP + 7,8-Diaminononanoate + CO2 <=> ADP + Orthophosphate + Dethiobiotin (R03182, EC 6.3.3.3). Catalysed by dethiobiotin synthetase: DNFV4_02843.
(5) Dethiobiotin <=> Biotin. Dethiobiotin + Sulfur donor + 2 S-Adenosyl-L-methionine + 2 e- + 2 H+ <=> Biotin + 2 L-Methionine + 2 5'-Deoxyadenosine (R01078, EC 2.8.1.6). Catalysed by biotin synthase: DNFV4_01370.

## Isoleucine biosynthesis, pyruvate => 2-oxobutanoate (module M00535, partly present)
(1) Pyruvate <=> (R)-2-Methylmalate. Reaction R07399. No gene is listed for this step.
(2) (R)-2-Methylmalate <=> 2-Methylmaleate. (R)-2-Methylmalate <=> 2-Methylmaleate + H2O (R03896, EC 4.2.1.35). Catalysed by 3-isopropylmalate/(R)-2-methylmalate dehydratase large subunit: DNFV4_04612; 3-isopropylmalate/(R)-2-methylmalate dehydratase small subunit: DNFV4_04613.
(3) 2-Methylmaleate <=> D-erythro-3-Methylmalate. 2-Methylmaleate + H2O <=> D-erythro-3-Methylmalate (R03898, EC 4.2.1.35). Catalysed by 3-isopropylmalate/(R)-2-methylmalate dehydratase large subunit: DNFV4_04612; 3-isopropylmalate/(R)-2-methylmalate dehydratase small subunit: DNFV4_04613.
(4) D-erythro-3-Methylmalate <=> 2-Oxobutanoate. 2-Oxobutanoate + CO2 + NADH + H+ <=> D-erythro-3-Methylmalate + NAD+ (R00994, EC 1.1.1.85). Catalysed by 3-isopropylmalate dehydrogenase: DNFV4_01300.

## Thiamine salvage pathway, HMP/HET => TMP (module M00899, partly present)
(1) 5-(2-Hydroxyethyl)-4-methylthiazole <=> 4-Methyl-5-(2-phosphooxyethyl)thiazole. Reaction R04448. No gene is listed for this step.
(2) New starting compound: 4-Amino-5-hydroxymethyl-2-methylpyrimidine <=> 4-Amino-2-methyl-5-(phosphooxymethyl)pyrimidine. ATP + 4-Amino-5-hydroxymethyl-2-methylpyrimidine <=> ADP + 4-Amino-2-methyl-5-(phosphooxymethyl)pyrimidine (R03471, EC 2.7.1.49). Catalysed by hydroxymethylpyrimidine/phosphomethylpyrimidine kinase: DNFV4_01512.
(3) 4-Amino-2-methyl-5-(phosphooxymethyl)pyrimidine <=> 4-Amino-5-hydroxymethyl-2-methylpyrimidine diphosphate. Reaction R04509 (DNFV4_01512), as in step 4 of module M00896.
(4) 4-Amino-5-hydroxymethyl-2-methylpyrimidine diphosphate + 4-Methyl-5-(2-phosphooxyethyl)thiazole <=> Thiamin monophosphate. 4-Amino-5-hydroxymethyl-2-methylpyrimidine diphosphate + 4-Methyl-5-(2-phosphooxyethyl)thiazole <=> Diphosphate + Thiamin monophosphate (R03223, EC 2.5.1.3). Catalysed by thiamine-phosphate pyrophosphorylase: DNFV4_02842, DNFV4_03156.

## Serine biosynthesis, glycerate-3P => serine (module M00020, partly present)
(1) 3-Phospho-D-glycerate <=> 3-Phosphonooxypyruvate. 3-Phospho-D-glycerate + NAD+ <=> 3-Phosphonooxypyruvate + NADH + H+ (R01513, EC 1.1.1.95). Catalysed by D-3-phosphoglycerate dehydrogenase / 2-oxoglutarate reductase: DNFV4_03625.
(2) 3-Phosphonooxypyruvate <=> O-Phospho-L-serine. Reaction R04173. No gene is listed for this step.
(3) O-Phospho-L-serine <=> L-Serine. O-Phospho-L-serine + H2O <=> L-Serine + Orthophosphate (R00582, EC 3.1.3.3). Catalysed by phosphoserine / homoserine phosphotransferase: DNFV4_04059.

## Methionine degradation (module M00035, partly present)
(1) L-Methionine <=> S-Adenosyl-L-methionine. Orthophosphate + Diphosphate + S-Adenosyl-L-methionine <=> ATP + L-Methionine + H2O (R00177, EC 2.5.1.6). Catalysed by S-adenosylmethionine synthetase: DNFV4_01125.
(2) S-Adenosyl-L-methionine <=> S-Adenosyl-L-homocysteine. Reaction R04858. No gene is listed for this step.
(3) S-Adenosyl-L-homocysteine <=> L-Homocysteine. S-Adenosyl-L-homocysteine + H2O <=> Adenosine + L-Homocysteine (R00192, EC 3.13.2.1). Catalysed by adenosylhomocysteinase: DNFV4_01124.
(4) L-Serine + L-Homocysteine <=> L-Cystathionine. Reaction R01290. No gene is listed for this step.

## Galactose degradation, Leloir pathway, galactose => alpha-D-glucose-1P (module M00632, partly present)
(1) D-Galactose <=> alpha-D-Galactose. Reaction R10619. No gene is listed for this step.
(2) alpha-D-Galactose <=> alpha-D-Galactose 1-phosphate. Reaction R01092. No gene is listed for this step.
(3) alpha-D-Galactose 1-phosphate + UDP-glucose <=> UDP-alpha-D-galactose + D-Glucose 1-phosphate. UDP-glucose + alpha-D-Galactose 1-phosphate <=> D-Glucose 1-phosphate + UDP-alpha-D-galactose (R00955, EC 2.7.7.12). Catalysed by UDPglucose--hexose-1-phosphate uridylyltransferase: DNFV4_03566.
(4) UDP-alpha-D-galactose <=> UDP-glucose. UDP-glucose <=> UDP-alpha-D-galactose (R00291, EC 5.1.3.2). Catalysed by UDP-glucose 4-epimerase: DNFV4_03093, DNFV4_03868.

## Assimilatory nitrate reduction, nitrate => ammonia (module M00531, partly present)
(1) Nitrate <=> Nitrite. Nitrite + Acceptor + H2O <=> Nitrate + Reduced acceptor (R00798, EC 1.7.99.-). Catalysed by nitrate reductase / nitrite oxidoreductase, alpha subunit: DNFV4_00533, DNFV4_00537, DNFV4_03896; nitrate reductase / nitrite oxidoreductase, beta subunit: DNFV4_00532, DNFV4_00536, DNFV4_03895.
(2) Nitrite <=> Ammonia. Ammonia + 2 H2O + 6 Oxidized ferredoxin <=> Nitrite + 6 Reduced ferredoxin + 6 H+ (R00790, EC 1.7.7.1). Catalysed by ferredoxin-nitrite reductase: DNFV4_00624, DNFV4_01720.

## Glycogen degradation, glycogen => glucose-6P (module M00855, partly present)
(1) Starch <=> D-Glucose 1-phosphate. Starch + Orthophosphate <=> Amylose + D-Glucose 1-phosphate (R02111, EC 2.4.1.1). Catalysed by glycogen phosphorylase: DNFV4_01636, DNFV4_04390; 4-alpha-glucanotransferase: DNFV4_01608.
(2) D-Glucose 1-phosphate <=> D-Glucose 6-phosphate (R08639, EC 5.4.2.2). Catalysed by phosphoglucomutase: DNFV4_04003; phosphomannomutase / phosphoglucomutase: DNFV4_03082.

## Guanine ribonucleotide degradation, GMP => Urate (module M00959, partly present)
(1) GMP <=> Guanosine. GMP + H2O <=> Guanosine + Orthophosphate (R01227, EC 3.1.3.5, 3.1.3.-). Catalysed by 5'/3'-nucleotidase: DNFV4_04098; 5'-nucleotidase / UDP-sugar diphosphatase: DNFV4_00748; GMP/IMP 5'-nucleotidase: DNFV4_04494.
(2) Guanosine <=> Guanine. Guanosine + Orthophosphate <=> Guanine + alpha-D-Ribose 1-phosphate (R02147, EC 2.4.2.1). Catalysed by purine-nucleoside/S-methyl-5'-thioadenosine phosphorylase / adenosine deaminase: DNFV4_01037.
(3) Guanine <=> Xanthine. Reaction R01676. No gene is listed for this step.
(4) Xanthine <=> Urate. Reaction R02103 or R02107. No gene is listed for this step.

## UDP-GalNAcA biosynthesis, UDP-GlcNAc => UDP-GalNAcA (module M01036, partly present)
(1) UDP-N-acetyl-alpha-D-glucosamine <=> UDP-N-acetyl-2-amino-2-deoxy-D-glucuronate. UDP-N-acetyl-alpha-D-glucosamine + 2 NAD+ + H2O <=> UDP-N-acetyl-2-amino-2-deoxy-D-glucuronate + 2 NADH + 2 H+ (R00421, EC 1.1.1.136). Catalysed by UDP-N-acetyl-D-glucosamine/UDP-N-acetyl-D-galactosamine dehydrogenase: DNFV4_02960.
(2) UDP-N-acetyl-2-amino-2-deoxy-D-glucuronate <=> UDP-N-acetyl-D-galactosaminuronic acid. Reaction R08706. No gene is listed for this step.
(3) From the substrate of step 1: UDP-N-acetyl-alpha-D-glucosamine <=> UDP-N-acetyl-D-galactosamine. Reaction R00418. No gene is listed for this step.
(4) UDP-N-acetyl-D-galactosamine <=> UDP-N-acetyl-D-galactosaminuronic acid. UDP-N-acetyl-D-galactosamine + 2 NAD+ + H2O <=> UDP-N-acetyl-D-galactosaminuronic acid + 2 NADH + 2 H+ (R06894, EC 1.1.1.-). Catalysed by UDP-N-acetyl-D-glucosamine/UDP-N-acetyl-D-galactosamine dehydrogenase: DNFV4_02960.

## UDP-MurNAc biosynthesis, anhMurNAc => UDP-MurNAc (module M00996, partly present)
(1) 1,6-Anhydro-N-acetyl-beta-muramate <=> N-Acetylmuramic acid 6-phosphate. ATP + 1,6-Anhydro-N-acetyl-beta-muramate + H2O <=> ADP + N-Acetylmuramic acid 6-phosphate (R12755, EC 2.7.1.170). Catalysed by anhydro-N-acetylmuramic acid kinase: DNFV4_00600.
(2) N-Acetylmuramic acid 6-phosphate <=> N-Acetylmuramate. Reaction R11785. No gene is listed for this step.
(3) N-Acetylmuramate <=> N-Acetylmuramic acid alpha-1-phosphate. N-Acetylmuramate + ATP <=> N-Acetylmuramic acid alpha-1-phosphate + ADP (R11024, EC 2.7.1.221). Catalysed by N-acetylmuramate 1-kinase: DNFV4_03559.
(4) N-Acetylmuramic acid alpha-1-phosphate <=> UDP-N-acetylmuramate. Reaction R11025. No gene is listed for this step.

## Further reactions
(S)-3-Hydroxyhexadecanoyl-CoA <=> 3-Oxopalmitoyl-CoA. (S)-3-Hydroxyhexadecanoyl-CoA + NAD+ <=> 3-Oxopalmitoyl-CoA + NADH + H+ (R04737, EC 1.1.1.35). Catalysed by 3-hydroxyacyl-CoA dehydrogenase: DNFV4_00355.
(S)-3-Hydroxytetradecanoyl-CoA <=> 3-Oxotetradecanoyl-CoA. (S)-3-Hydroxytetradecanoyl-CoA + NAD+ <=> 3-Oxotetradecanoyl-CoA + NADH (R04739, EC 1.1.1.35). Catalysed by 3-hydroxyacyl-CoA dehydrogenase: DNFV4_00355.
(S)-3-Hydroxydodecanoyl-CoA <=> 3-Oxododecanoyl-CoA. (S)-3-Hydroxydodecanoyl-CoA + NAD+ <=> 3-Oxododecanoyl-CoA + NADH + H+ (R04741, EC 1.1.1.35). Catalysed by 3-hydroxyacyl-CoA dehydrogenase: DNFV4_00355.
(S)-Hydroxydecanoyl-CoA <=> 3-Oxodecanoyl-CoA. (S)-Hydroxydecanoyl-CoA + NAD+ <=> 3-Oxodecanoyl-CoA + NADH + H+ (R04743, EC 1.1.1.35). Catalysed by 3-hydroxyacyl-CoA dehydrogenase: DNFV4_00355.
(S)-3-Hydroxyoctanoyl-CoA <=> 3-Oxooctanoyl-CoA. (S)-3-Hydroxyoctanoyl-CoA + NAD+ <=> 3-Oxooctanoyl-CoA + NADH + H+ (R04745, EC 1.1.1.35). Catalysed by 3-hydroxyacyl-CoA dehydrogenase: DNFV4_00355.
(S)-Hydroxyhexanoyl-CoA <=> 3-Oxohexanoyl-CoA. (S)-Hydroxyhexanoyl-CoA + NAD+ <=> 3-Oxohexanoyl-CoA + NADH + H+ (R04748, EC 1.1.1.35). Catalysed by 3-hydroxyacyl-CoA dehydrogenase: DNFV4_00355.
3-Oxohexanoyl-CoA <=> Butanoyl-CoA + Acetyl-CoA. Acetyl-CoA + Butanoyl-CoA <=> CoA + 3-Oxohexanoyl-CoA (R01177, EC 2.3.1.9). Catalysed by acetyl-CoA C-acetyltransferase: DNFV4_00344, DNFV4_00354.
Crotonoyl-CoA <=> (S)-3-Hydroxybutanoyl-CoA. (S)-3-Hydroxybutanoyl-CoA <=> Crotonoyl-CoA + H2O (R03026, EC 4.2.1.150). Catalysed by short-chain-enoyl-CoA hydratase: DNFV4_00356.
(S)-3-Hydroxybutanoyl-CoA <=> Acetoacetyl-CoA. (S)-3-Hydroxybutanoyl-CoA + NAD+ <=> Acetoacetyl-CoA + NADH + H+ (R01975, EC 1.1.1.35). Catalysed by 3-hydroxyacyl-CoA dehydrogenase: DNFV4_00355.
Acetoacetyl-CoA <=> Acetyl-CoA. 2 Acetyl-CoA <=> CoA + Acetoacetyl-CoA (R00238, EC 2.3.1.9). Catalysed by acetyl-CoA C-acetyltransferase: DNFV4_00344, DNFV4_00354.
Propenoyl-CoA <=> Propanoyl-CoA. Propanoyl-CoA + NADP+ <=> Propenoyl-CoA + NADPH + H+ (R00919, EC 1.3.1.-). Catalysed by acrylyl-CoA reductase (NADPH): DNFV4_04305.
(S)-Methylmalonyl-CoA <=> (R)-Methylmalonyl-CoA. (R)-Methylmalonyl-CoA <=> (S)-Methylmalonyl-CoA (R02765, EC 5.1.99.1). Catalysed by methylmalonyl-CoA/ethylmalonyl-CoA epimerase: DNFV4_04051.
(R)-Methylmalonyl-CoA <=> Succinyl-CoA (R00833, EC 5.4.99.2). Catalysed by methylmalonyl-CoA mutase, N-terminal domain: DNFV4_00342.
trans,trans-Farnesyl diphosphate <=> Presqualene diphosphate. 2 trans,trans-Farnesyl diphosphate <=> Diphosphate + Presqualene diphosphate (R00702, EC 2.5.1.21). Catalysed by farnesyl-diphosphate farnesyltransferase: DNFV4_01587.
Presqualene diphosphate <=> Squalene. Presqualene diphosphate + NADPH + H+ <=> Diphosphate + Squalene + NADP+ (R02872, EC 2.5.1.21). Catalysed by farnesyl-diphosphate farnesyltransferase: DNFV4_01587.
Catechol <=> 2-Hydroxymuconate semialdehyde. Catechol + Oxygen <=> 2-Hydroxymuconate semialdehyde (R00816, EC 1.13.11.2). Catalysed by catechol 2,3-dioxygenase: DNFV4_00020.
2-Hydroxymuconate <=> gamma-Oxalocrotonate (R03966, EC 5.3.2.6). Catalysed by 4-oxalocrotonate tautomerase: DNFV4_00132, DNFV4_02163, DNFV4_03848.
4-Methylcatechol <=> 2-Hydroxy-5-methyl-cis,cis-muconic semialdehyde. 4-Methylcatechol + Oxygen <=> 2-Hydroxy-5-methyl-cis,cis-muconic semialdehyde (R05295, EC 1.13.11.2). Catalysed by catechol 2,3-dioxygenase: DNFV4_00020.
2-Hydroxy-5-methyl-cis,cis-muconate <=> 2-Oxo-5-methyl-cis-muconate (R05389, EC 5.3.2.6). Catalysed by 4-oxalocrotonate tautomerase: DNFV4_00132, DNFV4_02163, DNFV4_03848.
(2S)-Ethylmalonyl-CoA <=> (2R)-Ethylmalonyl-CoA (R09979, EC 5.1.99.1). Catalysed by methylmalonyl-CoA/ethylmalonyl-CoA epimerase: DNFV4_04051.
2-Oxoglutarate <=> L-Glutamate. L-Glutamate + NADP+ + H2O <=> 2-Oxoglutarate + Ammonia + NADPH + H+ (R00248, EC 1.4.1.13, 1.4.1.3). Catalysed by glutamate dehydrogenase (NAD(P)+): DNFV4_00656; glutamate synthase (NADPH) small chain: DNFV4_03551.
5'-Methylthioadenosine <=> 5-Methylthio-D-ribose. 5'-Methylthioadenosine + H2O <=> Adenine + 5-Methylthio-D-ribose (R01401, EC 3.2.2.9). Catalysed by adenosylhomocysteine nucleosidase: DNFV4_01142.
5'-Methylthioadenosine <=> S-Methyl-5-thio-D-ribose 1-phosphate. 5'-Methylthioadenosine + Orthophosphate <=> Adenine + S-Methyl-5-thio-D-ribose 1-phosphate (R01402, EC 2.4.2.28). Catalysed by 5'-methylthioadenosine phosphorylase: DNFV4_03477; purine-nucleoside/S-methyl-5'-thioadenosine phosphorylase / adenosine deaminase: DNFV4_01037.
S-Methyl-5-thio-D-ribose 1-phosphate <=> S-Methyl-5-thio-D-ribulose 1-phosphate (R04420, EC 5.3.1.23). Catalysed by methylthioribose-1-phosphate isomerase: DNFV4_02703.
Cobyrinate <=> Cob(II)yrinate a,c diamide. Cobyrinate + 2 L-Glutamine + 2 ATP + 2 H2O <=> Cob(II)yrinate a,c diamide + 2 L-Glutamate + 2 ADP + 2 Orthophosphate (R05815, EC 6.3.5.11). Catalysed by cobyrinic acid a,c-diamide synthase: DNFV4_04462.
Geranylgeranyl diphosphate <=> Prephytoene diphosphate. 2 Geranylgeranyl diphosphate <=> Diphosphate + Prephytoene diphosphate (R02065, EC 2.5.1.32). Catalysed by 15-cis-phytoene synthase: DNFV4_01883.
Prephytoene diphosphate <=> 15-cis-Phytoene. Prephytoene diphosphate <=> Diphosphate + 15-cis-Phytoene (R04218, EC 2.5.1.32). Catalysed by 15-cis-phytoene synthase: DNFV4_01883.
(5S,6S)-6-Amino-5-hydroxycyclohexa-1,3-diene-1-carboxylate <=> (1R,6S)-6-Amino-5-oxocyclohex-2-ene-1-carboxylate (R09707, EC 5.3.3.17). Catalysed by trans-2,3-dihydro-3-hydroxyanthranilate isomerase: DNFV4_02634.
L-2-Aminoadipate 6-semialdehyde <=> L-2-Aminoadipate (R13037). Catalysed by L-aminoadipate-semialdehyde dehydrogenase: DNFV4_04052.
Hydrogenobyrinate <=> Hydrogenobyrinate a,c diamide. Hydrogenobyrinate + 2 L-Glutamine + 2 ATP + 2 H2O <=> Hydrogenobyrinate a,c diamide + 2 Orthophosphate + 2 L-Glutamate + 2 ADP (R05224, EC 6.3.5.9). Catalysed by cobyrinic acid a,c-diamide synthase: DNFV4_04462.
2-Phosphoglycolate <=> Glycolate. 2-Phosphoglycolate + H2O <=> Glycolate + Orthophosphate (R01334, EC 3.1.3.18). Catalysed by phosphoglycolate phosphatase: DNFV4_04540.
Glyoxylate + L-Glutamate <=> 2-Oxoglutarate + Glycine. Glycine + 2-Oxoglutarate <=> Glyoxylate + L-Glutamate (R00372, EC 2.6.1.44). Catalysed by alanine-glyoxylate transaminase / serine-glyoxylate transaminase / serine-pyruvate transaminase: DNFV4_01484.
Glyoxylate <=> Glycine. L-Alanine + Glyoxylate <=> Pyruvate + Glycine (R00369, EC 2.6.1.44). Catalysed by alanine-glyoxylate transaminase / serine-glyoxylate transaminase / serine-pyruvate transaminase: DNFV4_01484.
Demethylmenaquinol <=> Menaquinol. Demethylmenaquinol + S-Adenosyl-L-methionine <=> Menaquinol + S-Adenosyl-L-homocysteine (R09736, EC 2.1.1.163). Catalysed by demethylmenaquinone methyltransferase / 2-methoxy-6-polyprenyl-1,4-benzoquinol methylase: DNFV4_00874, DNFV4_04438.
4-Hydroxybenzoate + all-trans-Polyprenyl diphosphate <=> 4-Hydroxy-3-polyprenylbenzoate. all-trans-Polyprenyl diphosphate + 4-Hydroxybenzoate <=> 4-Hydroxy-3-polyprenylbenzoate + Diphosphate (R05000, EC 2.5.1.39). Catalysed by 4-hydroxybenzoate polyprenyltransferase: DNFV4_01168.
2-Methoxy-6-all-trans-polyprenyl-1,4-benzoquinol <=> 5-Methoxy-2-methyl-3-(all-trans-polyprenyl)benzene-1,4-diol. S-Adenosyl-L-methionine + 2-Methoxy-6-all-trans-polyprenyl-1,4-benzoquinol <=> S-Adenosyl-L-homocysteine + 5-Methoxy-2-methyl-3-(all-trans-polyprenyl)benzene-1,4-diol (R09737, EC 2.1.1.201). Catalysed by demethylmenaquinone methyltransferase / 2-methoxy-6-polyprenyl-1,4-benzoquinol methylase: DNFV4_00874, DNFV4_04438.
N-Succinyl-2-L-amino-6-oxoheptanedioate <=> N-Succinyl-LL-2,6-diaminoheptanedioate. N-Succinyl-LL-2,6-diaminoheptanedioate + 2-Oxoglutarate <=> N-Succinyl-2-L-amino-6-oxoheptanedioate + L-Glutamate (R04475, EC 2.6.1.17). Catalysed by acetylornithine/N-succinyldiaminopimelate aminotransferase: DNFV4_00777.
L-Homocysteine <=> L-Methionine. 5-Methyltetrahydrofolate + L-Homocysteine <=> Tetrahydrofolate + L-Methionine (R00946, EC 2.1.1.13). Catalysed by 5-methyltetrahydrofolate--homocysteine methyltransferase: DNFV4_02307.
trans-Cinnamate <=> cis-3-(3-Carboxyethenyl)-3,5-cyclohexadiene-1,2-diol. trans-Cinnamate + Oxygen + NADH + H+ <=> cis-3-(3-Carboxyethenyl)-3,5-cyclohexadiene-1,2-diol + NAD+ (R06783, EC 1.14.12.19). Catalysed by 3-phenylpropionate/trans-cinnamate dioxygenase ferredoxin reductase component: DNFV4_00204.
(3S)-3-Hydroxyadipyl-CoA <=> 3-Oxoadipyl-CoA. (3S)-3-Hydroxyadipyl-CoA + NAD+ <=> 3-Oxoadipyl-CoA + NADH + H+ (R06941, EC 1.1.1.157). Catalysed by 3-hydroxybutyryl-CoA dehydrogenase: DNFV4_00343.
Oxaloacetate <=> L-Aspartate. L-Aspartate + 2-Oxoglutarate <=> Oxaloacetate + L-Glutamate (R00355, EC 2.6.1.1). Catalysed by aspartate aminotransferase: DNFV4_02917.
Anthraniloyl-CoA <=> 2-Methylquinolin-4-ol. Anthraniloyl-CoA + 2 Malonyl-CoA <=> 2-Methylquinolin-4-ol + 3 CO2 + 3 CoA (R12049, EC 2.3.1.-). Catalysed by acyl carrier protein: DNFV4_01076, DNFV4_02889, DNFV4_04318.
Indoleglycerol phosphate <=> Indole. Indoleglycerol phosphate <=> Indole + D-Glyceraldehyde 3-phosphate (R02340, EC 4.2.1.20). Catalysed by tryptophan synthase alpha chain: DNFV4_02373; tryptophan synthase beta chain: DNFV4_02372.
Hydroxylamine <=> Nitrite. Hydroxylamine + H2O + 4 Ferricytochrome c <=> Nitrite + 4 Ferrocytochrome c + 5 H+ (R10164, EC 1.7.2.6). Catalysed by hydroxylamine dehydrogenase: DNFV4_01719.
Nitrite <=> Nitric oxide. Nitric oxide + H2O + Ferricytochrome c <=> Nitrite + Ferrocytochrome c + H+ (R00783, EC 1.7.2.1). Catalysed by nitrite reductase (NO-forming): DNFV4_02779.
Nitrite <=> Nitric oxide. Nitric oxide + H2O + Oxidized azurin <=> Nitrite + Reduced azurin + H+ (R00785, EC 1.7.2.1). Catalysed by nitrite reductase (NO-forming): DNFV4_02779.
Acetate <=> Acetyl phosphate. ATP + Acetate <=> ADP + Acetyl phosphate (R00315, EC 2.7.2.1). Catalysed by acetate kinase: DNFV4_02539.
Acetate <=> Acetyl-CoA. ATP + Acetate + CoA <=> AMP + Diphosphate + Acetyl-CoA (R00235, EC 6.2.1.1). Catalysed by acetyl-CoA synthetase: DNFV4_02804, DNFV4_04312.
L-Gulonate <=> L-Gulono-1,4-lactone. L-Gulono-1,4-lactone + H2O <=> L-Gulonate (R02933, EC 3.1.1.17). Catalysed by gluconolactonase: DNFV4_01417, DNFV4_01420.
3-Amino-2-oxopropyl phosphate <=> Pyridoxine phosphate. 3-Amino-2-oxopropyl phosphate + 1-Deoxy-D-xylulose 5-phosphate <=> Pyridoxine phosphate + Orthophosphate + 2 H2O (R05838, EC 2.6.99.2). Catalysed by pyridoxine 5-phosphate synthase: DNFV4_04108.
Phosphoenolpyruvate <=> 3-Phosphonopyruvate (R00661, EC 5.4.2.9). Catalysed by phosphoenolpyruvate phosphomutase: DNFV4_01001.
N-Formimino-L-glutamate <=> L-Glutamate. 5-Formiminotetrahydrofolate + L-Glutamate <=> Tetrahydrofolate + N-Formimino-L-glutamate (R02287, EC 2.1.2.5). Catalysed by glutamate formiminotransferase / 5-formyltetrahydrofolate cyclo-ligase: DNFV4_04155.
5-Hydroxyisourate <=> 5-Hydroxy-2-oxo-4-ureido-2,5-dihydro-1H-imidazole-5-carboxylate. 5-Hydroxyisourate + H2O <=> 5-Hydroxy-2-oxo-4-ureido-2,5-dihydro-1H-imidazole-5-carboxylate (R06601, EC 3.5.2.17). Catalysed by 5-hydroxyisourate hydrolase: DNFV4_00203.
Maleic acid <=> Fumarate (R01087, EC 5.2.1.1). Catalysed by maleate isomerase: DNFV4_00133.
S-Adenosyl-L-homocysteine <=> S-Ribosyl-L-homocysteine. S-Adenosyl-L-homocysteine + H2O <=> S-Ribosyl-L-homocysteine + Adenine (R00194, EC 3.2.2.9). Catalysed by adenosylhomocysteine nucleosidase: DNFV4_01142.
7,8-Dihydroneopterin 3'-triphosphate <=> 6-Pyruvoyltetrahydropterin. 7,8-Dihydroneopterin 3'-triphosphate <=> 6-Pyruvoyltetrahydropterin + Triphosphate (R04286, EC 4.2.3.12). Catalysed by 6-pyruvoyltetrahydropterin/6-carboxytetrahydropterin synthase: DNFV4_03675, DNFV4_03967.
dTMP <=> dTDP. ATP + dTMP <=> ADP + dTDP (R02094, EC 2.7.4.9). Catalysed by dTMP kinase: DNFV4_02459, DNFV4_02460, DNFV4_03039.
dTDP <=> dTTP. ATP + dTDP <=> ADP + dTTP (R02093, EC 2.7.4.6). Catalysed by nucleoside-diphosphate kinase: DNFV4_02716.
(2R)-3-Sulfolactate <=> 3-Sulfopyruvate. (2R)-3-Sulfolactate + NAD+ <=> 3-Sulfopyruvate + NADH + H+ (R07136, EC 1.1.1.37). Catalysed by malate dehydrogenase: DNFV4_03680.
3-Sulfopyruvate <=> Sulfoacetaldehyde. 3-Sulfopyruvate <=> Sulfoacetaldehyde + CO2 (R05774, EC 4.1.1.79). Catalysed by sulfopyruvate decarboxylase subunit beta: DNFV4_01005.
Homogentisate <=> 4-Maleylacetoacetate. Homogentisate + Oxygen <=> 4-Maleylacetoacetate (R02519, EC 1.13.11.5). Catalysed by homogentisate 1,2-dioxygenase: DNFV4_00350.
8-Amino-7-(carboxyamino)nonanoate <=> Dethiobiotin. 8-Amino-7-(carboxyamino)nonanoate + ATP <=> Dethiobiotin + ADP + Orthophosphate (R12934, EC 6.3.3.3). Catalysed by dethiobiotin synthetase: DNFV4_02843.
D-Glucose 1-phosphate <=> CDP-glucose. CTP + D-Glucose 1-phosphate <=> Diphosphate + CDP-glucose (R00956, EC 2.7.7.33). Catalysed by glucose-1-phosphate cytidylyltransferase: DNFV4_03010.
CDP-4-dehydro-6-deoxy-D-glucose <=> CDP-4-dehydro-3,6-dideoxy-D-glucose. CDP-4-dehydro-3,6-dideoxy-D-glucose + NAD+ + H2O <=> CDP-4-dehydro-6-deoxy-D-glucose + NADH + H+ (R03391, EC 1.17.1.1). Catalysed by CDP-4-dehydro-6-deoxyglucose reductase, E3: DNFV4_00994.
CDP-4-dehydro-6-deoxy-D-glucose <=> CDP-4-dehydro-3,6-dideoxy-D-glucose. CDP-4-dehydro-3,6-dideoxy-D-glucose + NADP+ + H2O <=> CDP-4-dehydro-6-deoxy-D-glucose + NADPH + H+ (R03392, EC 1.17.1.1). Catalysed by CDP-4-dehydro-6-deoxyglucose reductase, E3: DNFV4_00994.
UDP-2,3-diacetamido-2,3-dideoxy-alpha-D-glucuronate <=> UDP-2,3-diacetamido-2,3-dideoxy-alpha-D-mannuronate (R09600, EC 5.1.3.23). Catalysed by UDP-GlcNAc3NAcA epimerase: DNFV4_03091.
Decaprenol phosphate + UDP-N-acetyl-D-glucosamine <=> GlcNAc-pyrophosphoryldecaprenol. UDP-N-acetyl-D-glucosamine + Decaprenol phosphate <=> UMP + GlcNAc-pyrophosphoryldecaprenol (R12075, EC 2.7.8.35). Catalysed by UDP-GlcNAc:undecaprenyl-phosphate/decaprenyl-phosphate GlcNAc-1-phosphate transferase: DNFV4_02702, DNFV4_03605.
1D-myo-Inositol 3-phosphate <=> myo-Inositol. 1D-myo-Inositol 3-phosphate + H2O <=> myo-Inositol + Orthophosphate (R01187, EC 3.1.3.25). Catalysed by myo-inositol-1(or 4)-monophosphatase: DNFV4_00239, DNFV4_04615.
L-Arginine <=> Agmatine. L-Arginine <=> Agmatine + CO2 (R00566, EC 4.1.1.19). Catalysed by arginine decarboxylase: DNFV4_03919.
N-Acetylputrescine <=> N4-Acetylaminobutanal. N-Acetylputrescine + H2O + Oxygen <=> N4-Acetylaminobutanal + Ammonia + Hydrogen peroxide (R04025, EC 1.4.3.4). Catalysed by monoamine oxidase: DNFV4_00142, DNFV4_03791.
1-Acyl-sn-glycerol 3-phosphate <=> Phosphatidate. Phosphatidate + CoA <=> 1-Acyl-sn-glycerol 3-phosphate + Acyl-CoA (R02241, EC 2.3.1.51). Catalysed by 1-acyl-sn-glycerol-3-phosphate acyltransferase: DNFV4_00643.
(S)-1-Pyrroline-5-carboxylate <=> L-Proline. L-Proline + NAD+ <=> (S)-1-Pyrroline-5-carboxylate + NADH + H+ (R01248, EC 1.5.1.2). Catalysed by pyrroline-5-carboxylate reductase: DNFV4_01039, DNFV4_02815.
Sedoheptulose 7-phosphate <=> D-glycero-alpha-D-manno-Heptose 7-phosphate (R09769, EC 5.3.1.28). Catalysed by D-sedoheptulose 7-phosphate isomerase: DNFV4_00244, DNFV4_02009, DNFV4_04577.
Prephenate <=> Phenylpyruvate. Prephenate <=> Phenylpyruvate + H2O + CO2 (R01373, EC 4.2.1.51). Catalysed by chorismate mutase / prephenate dehydratase: DNFV4_00637.
Phenylpyruvate <=> L-Phenylalanine. L-Phenylalanine + 2-Oxoglutarate <=> Phenylpyruvate + L-Glutamate (R00694, EC 2.6.1.1, 2.6.1.9). Catalysed by aspartate aminotransferase: DNFV4_02917; histidinol-phosphate aminotransferase: DNFV4_00638.
Fe-coproporphyrin III <=> Heme. Fe-coproporphyrin III + 2 S-Adenosyl-L-methionine <=> Heme + 2 CO2 + 2 5'-Deoxyadenosine + 2 L-Methionine (R12002, EC 1.3.98.6). Catalysed by AdoMet-dependent heme synthase: DNFV4_00871.
L-Arogenate <=> L-Phenylalanine. L-Arogenate <=> L-Phenylalanine + H2O + CO2 (R00691, EC 4.2.1.51). Catalysed by chorismate mutase / prephenate dehydratase: DNFV4_00637.
